Glycolysis / Gluconeogenesis in [Clostridium] innocuum (metagenomic species pangenome msp_0103)
Subsystem of Gut microbiome atlas model msp_0103, a genome-scale metabolic model of [Clostridium] innocuum (metagenomic species pangenome msp_0103). It holds 23 reactions.
The model file names no subsystems; reactions are grouped by the subsystem or pathway that their identifiers have in BiGG, VMH, KEGG or MetaCyc, so a group may be only a fragment of its pathway.

- ATP + Oxaloacetate + H+ => ADP + CO2 + Phosphoenolpyruvate in the cytosol. ATP:oxaloacetate carboxy-lyase (transphosphorylating) (EC 4.1.1.49), no gene assigned.
- ADP + Phosphoenolpyruvate => ATP + Pyruvate in the cytosol. ATP:pyruvate O2-phosphotransferase (EC 2.7.1.40), no gene assigned.
- Pyruvate + TPP + H+ => CO2 + 2-Hydroxyethyl-ThPP in the cytosol. pyruvate:thiamin diphosphate acetaldehydetransferase (EC 1.2.4.1, 2.2.1.6, 4.1.1.1), no gene assigned.
- NADH + Pyruvate + H+ => NAD + L-Lactate in the cytosol. (S)-Lactate:NAD+ oxidoreductase (EC 1.1.1.27), no gene assigned.
- CoA + Pyruvate + 2 Oxidizedferredoxin => CO2 + Acetyl-CoA + 2 H+ + 2 Reducedferredoxin in the cytosol. pyruvate:ferredoxin 2-oxidoreductase (CoA-acetylating) (EC 1.2.7.1), no gene assigned.
- Acetyl-CoA + Dihydrolipoamide <=> CoA + S-Acetyldihydrolipoamide in the cytosol. acetyl-CoA:enzyme N6-(dihydrolipoyl)lysine S-acetyltransferase (EC 2.3.1.12), no gene assigned.
- 2-Phospho-D-glycerate <=> H2O + Phosphoenolpyruvate in the cytosol. 2-Phospho-D-glycerate hydro-lyase (EC 4.2.1.11), no gene assigned.
- NAD + Ethanol <=> NADH + H+ + Acetaldehyde in the cytosol. Ethanol:NAD+ oxidoreductase (EC 1.1.1.1, 1.1.1.71), no gene assigned.
- H2O + NAD + Acetaldehyde => NADH + Acetate + 2 H+ in the cytosol. Acetaldehyde:NAD+ oxidoreductase (EC 1.2.1.3, 1.2.1.5), no gene assigned.
- Glucose-1-phosphate <=> D-glucose-6-phosphate in the cytosol. alpha-D-Glucose 1-phosphate 1,6-phosphomutase (EC 5.4.2.2, 5.4.2.5), no gene assigned.
- D-glucose-6-phosphate <=> beta-D-Glucose 6-phosphate in the cytosol. alpha-D-Glucose 6-phosphate ketol-isomerase (EC 5.1.3.15, 5.3.1.9), no gene assigned.
- beta-D-Glucose 6-phosphate <=> D-fructose-6-phosphate in the cytosol. beta-D-Glucose 6-phosphate ketol-isomerase (EC 5.3.1.9), no gene assigned.
- Glyceraldehyde3-phosphate <=> Glycerone-phosphate in the cytosol. D-Glyceraldehyde-3-phosphate ketol-isomerase (EC 5.3.1.1), no gene assigned.
- NAD + Phosphate + Glyceraldehyde3-phosphate <=> NADH + 1,3-Bisphospho-D-glycerate in the cytosol. D-Glyceraldehyde-3-phosphate:NAD+ oxidoreductase(phosphorylating) (EC 1.2.1.12, 1.2.1.13, 1.2.1.59), no gene assigned.
- ADP + 1,3-Bisphospho-D-glycerate => ATP + H+ + 3-Phosphoglycerate in the cytosol. ATP:3-phospho-D-glycerate 1-phosphotransferase (EC 2.7.2.3), no gene assigned.
- 2-Phospho-D-glycerate <=> 3-Phosphoglycerate in the cytosol. 2-Phospho-D-glycerate 2,3-phosphomutase (EC 5.4.2.1, 5.4.2.4), no gene assigned.
- D-Glucose <=> beta-D-Glucose in the cytosol. alpha-D-Glucose 1-epimerase (EC 5.1.3.3), no gene assigned.
- ATP + beta-D-Glucose => ADP + beta-D-Glucose 6-phosphate in the cytosol. ATP:D-glucose 6-phosphotransferase (EC 2.7.1.1, 2.7.1.2), no gene assigned.
- D-Glucose + H+ + Protein N-pros-phosphohistidine => D-glucose-6-phosphate + Protein histidine in the cytosol. Protein-N(pai)-phosphohistidine:sugar N(pai)-phosphotransferase (EC 2.7.1.69), no gene assigned.
- H+ + Salicin + Protein N-pros-phosphohistidine => Salicin-6P + Protein histidine in the cytosol. Protein-N(pai)-phosphohistidine:sugar N(pai)-phosphotransferase (EC 2.7.1.69), no gene assigned.
- H2O + Salicin-6P => beta-D-Glucose 6-phosphate + Saligenin in the cytosol. Salicin 6-phosphate glucohydrolase (EC 3.2.1.86), no gene assigned.
- H+ + Ursin + Protein N-pros-phosphohistidine => Arbutin-6P + Protein histidine in the cytosol. Protein-N(pai)-phosphohistidine:sugar N(pai)-phosphotransferase (EC 2.7.1.69), no gene assigned.
- H2O + Arbutin-6P => Quinol + beta-D-Glucose 6-phosphate in the cytosol. Arbutin 6-phosphate glucohydrolase (EC 3.2.1.86), no gene assigned.